AGORA2 Streptococcus mutans ST6: Exchange/demand reaction
Organism: Streptococcus mutans ST6
166 reactions and 123 genes.

1. Demand for ATP, Cytosolic (DM_atp_c_)
   ATP + H2O -> ADP + H+ + phosphate  (cytosol)

2. DNA replication (dreplication)
   -> DNA replication  (cytosol)
   Genes: (WP_019317700.1 or SMU85_RS07375) and SMU85_RS08175 and unknown gene and SMU85_RS03800 and (SMU85_RS04490 or topA) and SMU85_RS02995 and (WP_002263167.1 or SMU85_RS01065) and (SMU85_RS0109355 or WP_032537515.1) and SMU85_RS07465 and (SMU85_RS02310 or dnaA) and SMU85_RS08320 and SMU85_RS08800 and SMU85_RS04875 and unknown gene and SMU85_RS03810 and (SMU85_RS06275 or WP_002265738.1) and (I6L88_RS00510 or SMU85_RS04620 or WP_002263999.1) and SMU85_RS07105 and SMU85_RS07030 and SMU85_RS09030 and SMU85_RS03995 and (WP_002262562.1 or SMU85_RS06280) and SMU85_RS02305

3. Protein biosynthesis (pbiosynthesis)
   -> Protein biosynthesis  (cytosol)
   Genes: SMU85_RS05545 and SMU85_RS03460 and SMU85_RS05555 and SMU85_RS05205 and SMU85_RS05600 and SMU85_RS05660 and SMU85_RS02520 and SMU85_RS09235 and SMU85_RS01635 and (SMU85_RS08795 or WP_002297503.1) and SMU85_RS05590 and SMU85_RS06540 and SMU85_RS06575 and SMU85_RS05630 and SMU85_RS06070 and SMU85_RS05420 and unknown gene and SMU85_RS00565 and SMU85_RS09020 and SMU85_RS02420 and SMU85_RS02640 and SMU85_RS05625 and SMU85_RS05535 and SMU85_RS05550 and SMU85_RS08170 and SMU85_RS05505 and SMU85_RS02390 and SMU85_RS04625 and (SMU85_RS08945 or SMU85_RS02635 or SMU85_RS03865) and SMU85_RS02860 and SMU85_RS05195 and SMU85_RS05580 and SMU85_RS04305 and SMU85_RS01740 and SMU85_RS00970 and SMU85_RS02260 and SMU85_RS05510 and SMU85_RS05620 and SMU85_RS01020 and SMU85_RS03890 and SMU85_RS01745 and SMU85_RS03450 and SMU85_RS09140 and SMU85_RS05770 and SMU85_RS09145 and SMU85_RS04585 and SMU85_RS05615 and SMU85_RS05595 and SMU85_RS05060 and SMU85_RS02650 and SMU85_RS05540 and SMU85_RS06015 and (SMU85_RS02655 or SMU85_RS03465) and SMU85_RS05575 and SMU85_RS05490 and SMU85_RS08160 and SMU85_RS00560 and SMU85_RS07570 and SMU85_RS03325 and SMU85_RS02505 and SMU85_RS05565 and SMU85_RS08455 and SMU85_RS05585 and SMU85_RS07315 and SMU85_RS04300 and SMU85_RS04615 and SMU85_RS05570 and SMU85_RS04710 and SMU85_RS05530 and SMU85_RS05475 and SMU85_RS06020 and SMU85_RS03455 and SMU85_RS05605 and SMU85_RS05500 and SMU85_RS05610 and SMU85_RS06945 and SMU85_RS05560

4. RNA transcription (rtranscription)
   -> RNA transcription  (cytosol)
   Genes: unknown genes and SMU85_RS01910 and SMU85_RS08195 and SMU85_RS06960 and (rnc or SMU85_RS08180) and SMU85_RS08190 and SMU85_RS05075 and SMU85_RS04575 and SMU85_RS04570 and (WP_002262511.1 or SMU85_RS09255) and SMU85_RS05495 and SMU85_RS03590

Boundary reactions, cytosol, leaves the system: 2-(Hydroxymethyl)phenol; 5-Methylthio-D-ribose; Hydroquinone; teichuronic acid (GlcA + GalNac, 45 repeating unit).

Boundary reactions, cytosol, both ways: 4,5-dihydroxy-2,3-pentanedione; Produced biomass; Peptidoglycan polymer (n-1 subunits).

Boundary reactions, extracellular space, both ways: 4-Aminobenzoate; 4-Amino-5-hydroxymethyl-2-methylpyrimidine; 7-Aminoclonazepam; chenodeoxycholate; L-cysteate(1-); Acetate; Acetaldehyde; N-acetyl-D-glucosamine; (R)-Acetoin; Adenine; Adenosylcobalamin; L-alanine; L-alanyl-L-aspartate; L-alanyl-L-glutamine; L-alanyl-L-glutamate; L-alanylglycine; L-alanyl-L-histidine; L-alanyl-L-leucine; L-alanyl-L-threonine; 7-Amino Nitrozepam; L-arabinose; Arbutin; L-arginine; Arsenobetaine; L-aspartate; Biotin; butanesulfonate; benzoate; Benzamide; calcium(2+); Cadmium; cellobiose; L-cysteinylglycine; Chloramphenicol; Choline; Cholate; Choline sulfate; Citrate; Chloride; Carbon dioxide; Co2+; L-Carnitine; crotonobetaine; Cu2+; L-cysteine; Clonazepam; deoxycholic acid; Gemcitabine; 2,2-Difluorodeoxyuridine; glycochenodeoxycholate; Diacetyl; ethanesulfonate; Ethanol; Fe2+; Fe3+; Ferrichrome; Folate; Formate; D-Fructose; D-Galactose; galactitol; D-Glucosamine; gamma-butyrobetaine; glycolaldehyde; glycocholate; D-glucose; L-glutamine; L-glutamate; Glycine; Glycyl-L-asparagine; Glycyl-L-aspartate; glycine betaine; Gly-Cys; Glycyl-L-glutamine; Glycyl-L-glutamate; Glycylleucine; Glycyl-L-methionine; Glycylphenylalanine; Glycylproline; Glycyl-L-tyrosine; Guanine; proton; Water; Hydrogen sulfide; hexanesulfonate; Hg2+; L-histidine; L-isoleucine; Chicory inulin; Isethionic acid; potassium; Kestose (2 fru, 1 glc inulin-type fructo-oligosaccharide); Kestopentaose (4 fru, 1 glc inulin-type fructo-oligosaccharide); Kestotetraose (3 fru, 1 glc inulin-type fructo-oligosaccharide); L-lactate; Lactose; L-leucine; L-lysine; Maltose; Maltohexaose; maltotriose; D-Mannose; Melibiose; D-Methionine; L-methionine; L-methionyl-L-alanine; L-methionine-R-sulfoxide; L-Methionine Sulfoxide; magnesium; Mn2+; D-Mannitol; 3-(n-Morpholino)Propanesulfonic Acid; methanesulfonate; Nicotinate; Nicotinamide; Nitrosochloramphenicol; Ammonium; NMN; Nitrazepam, Benzalin, Neozepam; O2; Lead; L-phenylalanine; Protoheme; hydrogenphosphate; (R)-Pantothenate; L-proline; Putrescine; Pyridoxamine; Pyridoxine; Ubiquinone-8; Raffinose; Riboflavin; Salicin; D-glucitol; L-serine; sulfate; Spermidine; starch, structure 1 (1,6-{7[1,4-Glc], 4[1,4-Glc]}); starch, structure 2 (1,6-{2[1,4-Glc], [1,4-Glc]}); Succinate; Sucrose; sulfoacetate; Taurine; taurocholate; taurochenodeoxycholate; Taurodeoxycholic acid; Thiamin; L-threonine; Trehalose; L-tryptophan.

Boundary reactions, extracellular space, both ways: L-tyrosine; uracil; L-valine; xylitol; Zinc.